A KEGG organism pathway
Organism: Coriobacterium glomerans (Prokaryotes > Bacteria > Actinomycetota > Coriobacterium)
The steps and any description are KEGG's general ones. This genome's genes are matched to them by orthology.
Only part of this genome's gene assignments is listed here. (part 3 of 4)

[Further reactions]
- L-Tyrosine <=> 3-(4-Hydroxyphenyl)pyruvate. L-Tyrosine + 2-Oxoglutarate <=> 3-(4-Hydroxyphenyl)pyruvate + L-Glutamate (R00734, EC 2.6.1.1). Catalysed by aspartate aminotransferase: Corgl_0545.
- D-Galacturonate <=> D-Tagaturonate (R01983, EC 5.3.1.12). Catalysed by glucuronate isomerase: Corgl_0555.
- L-Serine <=> Pyruvate. L-Serine <=> Pyruvate + Ammonia (R00220, EC 4.3.1.17). Catalysed by L-serine dehydratase: Corgl_1082.
- L-Glutamate + L-Cysteine <=> gamma-L-Glutamyl-L-cysteine. ATP + L-Glutamate + L-Cysteine <=> ADP + Orthophosphate + gamma-L-Glutamyl-L-cysteine (R00894, EC 6.3.2.2). Catalysed by glutamate---cysteine ligase: Corgl_1102.
- D-arabino-Hex-3-ulose 6-phosphate <=> D-Fructose 6-phosphate (R05339, EC 5.3.1.27). Catalysed by 6-phospho-3-hexuloisomerase: Corgl_0568.
- 1-Acyl-sn-glycerol 3-phosphate <=> Phosphatidate. Phosphatidate + CoA <=> 1-Acyl-sn-glycerol 3-phosphate + Acyl-CoA (R02241, EC 2.3.1.51). Catalysed by 1-acyl-sn-glycerol-3-phosphate acyltransferase: Corgl_0907.
- (S)-1-Pyrroline-5-carboxylate <=> L-Proline. L-Proline + NAD+ <=> (S)-1-Pyrroline-5-carboxylate + NADH + H+ (R01248, EC 1.5.1.2). Catalysed by pyrroline-5-carboxylate reductase: Corgl_0236.
- 3-Phospho-D-glycerate <=> 3-Phosphonooxypyruvate. 3-Phospho-D-glycerate + NAD+ <=> 3-Phosphonooxypyruvate + NADH + H+ (R01513, EC 1.1.1.95). Catalysed by D-3-phosphoglycerate dehydrogenase / 2-oxoglutarate reductase: Corgl_0329, Corgl_1274.
- Phenylpyruvate <=> L-Phenylalanine. L-Phenylalanine + 2-Oxoglutarate <=> Phenylpyruvate + L-Glutamate (R00694, EC 2.6.1.1). Catalysed by aspartate aminotransferase: Corgl_0545.
- alpha-D-Glucose 6-phosphate <=> D-Glucose 1-phosphate. D-Glucose 1-phosphate <=> alpha-D-Glucose 6-phosphate (R00959, EC 5.4.2.2). Catalysed by phosphoglucomutase: Corgl_0044, Corgl_1196.
- Phosphatidate <=> CDP-diacylglycerol. CTP + Phosphatidate <=> Diphosphate + CDP-diacylglycerol (R01799, EC 2.7.7.41). Catalysed by phosphatidate cytidylyltransferase: Corgl_0889.
- UDP-alpha-D-galactose <=> UDP-alpha-D-galactofuranose (R00505, EC 5.4.99.9). Catalysed by UDP-galactopyranose mutase: Corgl_0743.
- D-Ribose 5-phosphate <=> 5-Phospho-alpha-D-ribose 1-diphosphate. ATP + D-Ribose 5-phosphate <=> AMP + 5-Phospho-alpha-D-ribose 1-diphosphate (R01049, EC 2.7.6.1). Catalysed by ribose-phosphate pyrophosphokinase: Corgl_1736.
- 6-Deoxy-6-sulfo-D-fructose <=> 6-Deoxy-6-sulfo-D-fructose 1-phosphate. ATP + 6-Deoxy-6-sulfo-D-fructose <=> ADP + 6-Deoxy-6-sulfo-D-fructose 1-phosphate (R10970, EC 2.7.1.184). Catalysed by sulfofructose kinase: Corgl_0116.
- CoA <=> Acyl-carrier protein. CoA + Apo-[acyl-carrier protein] <=> Adenosine 3',5'-bisphosphate + Acyl-carrier protein (R01625, EC 2.7.8.7). Catalysed by holo-[acyl-carrier protein] synthase: Corgl_0197.
- Acetoacetyl-CoA <=> (S)-3-Hydroxybutanoyl-CoA. (S)-3-Hydroxybutanoyl-CoA + NADP+ <=> Acetoacetyl-CoA + NADPH + H+ (R01976, EC 1.1.1.157). Catalysed by 3-hydroxybutyryl-CoA dehydrogenase: Corgl_0593.
- Propanoyl-CoA <=> Propanoyl phosphate. Propanoyl-CoA + Orthophosphate <=> Propanoyl phosphate + CoA (R00921, EC 2.3.1.8). Catalysed by phosphate acetyltransferase: Corgl_0742.
- L-Glutamate <=> L-Glutamine. L-Glutamine + H2O <=> L-Glutamate + Ammonia (R00256, EC 6.3.5.5). Catalysed by carbamoyl-phosphate synthase large subunit: Corgl_1768; carbamoyl-phosphate synthase small subunit: Corgl_1769.
- L-Glutamate <=> D-Glutamate (R00260, EC 5.1.1.3). Catalysed by glutamate racemase: Corgl_1403.
- 2-Oxoglutarate <=> L-Glutamate. 2 L-Glutamate + NADP+ <=> L-Glutamine + 2-Oxoglutarate + NADPH + H+ (R00114, EC 1.4.1.13). Catalysed by glutamate synthase (NADPH) small chain: Corgl_1746.
- 2-Oxoglutarate <=> L-Glutamate. L-Glutamate + NAD+ + H2O <=> 2-Oxoglutarate + Ammonia + NADH + H+ (R00243, EC 1.4.1.3). Catalysed by glutamate dehydrogenase (NAD(P)+): Corgl_0794.
- (4R)-4-Hydroxy-2-oxoglutarate <=> L-erythro-4-Hydroxyglutamate. L-erythro-4-Hydroxyglutamate + 2-Oxoglutarate <=> (4R)-4-Hydroxy-2-oxoglutarate + L-Glutamate (R05052, EC 2.6.1.1). Catalysed by aspartate aminotransferase: Corgl_0545.
- Pyridoxine <=> Pyridoxine phosphate. ATP + Pyridoxine <=> ADP + Pyridoxine phosphate (R01909, EC 2.7.1.35). Catalysed by pyridoxine kinase: Corgl_1770.
- Ammonia <=> Carbamoyl phosphate. ATP + Ammonia + HCO3- <=> ADP + Carbamoyl phosphate + H2O (R00150, EC 2.7.2.2). Catalysed by carbamate kinase: Corgl_1631.
- L-Aspartate <=> D-Aspartate (R00491, EC 5.1.1.13). Catalysed by aspartate racemase: Corgl_0725.
- Acetyl phosphate <=> Acetate. Acetyl phosphate + H2O <=> Acetate + Orthophosphate (R00317, EC 3.6.1.7). Catalysed by acylphosphatase: Corgl_1290.
- Pyruvate <=> Acetyl-CoA. Acetyl-CoA + Formate <=> CoA + Pyruvate (R00212, EC 2.3.1.54). Catalysed by formate C-acetyltransferase: Corgl_1577.
- Pyruvate <=> (S)-Lactate. (S)-Lactate + NAD+ <=> Pyruvate + NADH + H+ (R00703, EC 1.1.1.27). Catalysed by L-lactate dehydrogenase: Corgl_0719, Corgl_1508.
- L-Cysteate <=> 3-Sulfopyruvate. L-Cysteate + 2-Oxoglutarate <=> 3-Sulfopyruvate + L-Glutamate (R02433, EC 2.6.1.1). Catalysed by aspartate aminotransferase: Corgl_0545.
- D-Alanine <=> D-Alanyl-D-alanine. ATP + 2 D-Alanine <=> ADP + Orthophosphate + D-Alanyl-D-alanine (R01150, EC 6.3.2.4). Catalysed by D-alanine-D-alanine ligase: Corgl_1497, Corgl_1794.
- 3-Sulfinylpyruvate <=> 3-Sulfino-L-alanine. 3-Sulfino-L-alanine + 2-Oxoglutarate <=> 3-Sulfinylpyruvate + L-Glutamate (R02619, EC 2.6.1.1). Catalysed by aspartate aminotransferase: Corgl_0545.
- L-Cysteine + [Enzyme]-cysteine <=> [Enzyme]-S-sulfanylcysteine. [Enzyme]-cysteine + L-Cysteine <=> [Enzyme]-S-sulfanylcysteine + L-Alanine (R07460, EC 2.8.1.7). Catalysed by cysteine desulfurase: Corgl_0913.
- Mercaptopyruvate <=> L-Cysteine. L-Cysteine + 2-Oxoglutarate <=> Mercaptopyruvate + Glutamate (R00896, EC 2.6.1.1). Catalysed by aspartate aminotransferase: Corgl_0545.
- Methylglyoxal <=> Hydroxyacetone. Methylglyoxal + NADH + H+ <=> Hydroxyacetone + NAD+ (R10718, EC 1.1.1.-). Catalysed by methylglyoxal reductase: Corgl_1491.
- Phosphoenolpyruvate <=> Pyruvate. Nucleoside triphosphate + Pyruvate <=> NDP + Phosphoenolpyruvate (R02320, EC 2.7.1.40). Catalysed by pyruvate kinase: Corgl_0320.
- (S)-3-Hydroxyisobutyrate <=> (S)-Methylmalonate semialdehyde. (S)-3-Hydroxyisobutyrate + NAD+ <=> (S)-Methylmalonate semialdehyde + NADH + H+ (R05066, EC 1.1.1.31). Catalysed by 3-hydroxyisobutyrate dehydrogenase: Corgl_0436.
- Mandelonitrile <=> Prunasin. Prunasin + H2O <=> Mandelonitrile + D-Glucose (R02558, EC 3.2.1.21). Catalysed by beta-glucosidase: Corgl_1758; beta-glucosidase: Corgl_0316.
- Prunasin <=> Amygdalin. Prunasin + D-Glucose <=> Amygdalin + H2O (R02985, EC 3.2.1.21). Catalysed by beta-glucosidase: Corgl_1758; beta-glucosidase: Corgl_0316.
- Isoquercitrin <=> Rutin. Rutin + H2O <=> Isoquercitrin + beta-L-Rhamnose (R13063, EC 3.2.1.40). Catalysed by alpha-L-rhamnosidase: Corgl_0313, Corgl_0548.
- Quercetin <=> Isoquercitrin. Isoquercitrin + H2O <=> Quercetin + beta-D-Glucose (R13065, EC 3.2.1.21). Catalysed by beta-glucosidase: Corgl_1758; beta-glucosidase: Corgl_0316.
- GTP <=> Guanosine 3'-diphosphate 5'-triphosphate. ATP + GTP <=> AMP + Guanosine 3'-diphosphate 5'-triphosphate (R00429, EC 2.7.6.5). Catalysed by GTP diphosphokinase / guanosine-3',5'-bis(diphosphate) 3'-diphosphatase: Corgl_0610.
- Guanosine 3'-diphosphate 5'-triphosphate <=> Guanosine 3',5'-bis(diphosphate). Guanosine 3'-diphosphate 5'-triphosphate + H2O <=> Guanosine 3',5'-bis(diphosphate) + Orthophosphate (R03409, EC 3.6.1.11, 3.6.1.40). Catalysed by exopolyphosphatase / guanosine-5'-triphosphate,3'-diphosphate pyrophosphatase: Corgl_0223.
- Guanosine 3',5'-bis(diphosphate) <=> GDP. Guanosine 3',5'-bis(diphosphate) + H2O <=> GDP + Diphosphate (R00336, EC 3.1.7.2). Catalysed by GTP diphosphokinase / guanosine-3',5'-bis(diphosphate) 3'-diphosphatase: Corgl_0610.
- GDP <=> GTP. GTP + Pyruvate <=> GDP + Phosphoenolpyruvate (R00430, EC 2.7.1.40). Catalysed by pyruvate kinase: Corgl_0320.
- Guanine <=> GMP. GMP + Diphosphate <=> Guanine + 5-Phospho-alpha-D-ribose 1-diphosphate (R01229, EC 2.4.2.8). Catalysed by hypoxanthine phosphoribosyltransferase: Corgl_0055.
- Xanthine <=> Xanthosine 5'-phosphate. Xanthosine 5'-phosphate + Diphosphate <=> Xanthine + 5-Phospho-alpha-D-ribose 1-diphosphate (R02142, EC 2.4.2.8). Catalysed by hypoxanthine phosphoribosyltransferase: Corgl_0055.
- Xanthosine <=> Xanthine. Xanthosine + Orthophosphate <=> Xanthine + alpha-D-Ribose 1-phosphate (R02297, EC 2.4.2.1). Catalysed by purine-nucleoside phosphorylase: Corgl_0521.
- dGTP <=> dGMP. dGTP + H2O <=> dGMP + Diphosphate (R01855, EC 3.6.1.-). Catalysed by XTP/dITP diphosphohydrolase: Corgl_1401.
- dGTP <=> Deoxyguanosine. dGTP + H2O <=> Deoxyguanosine + Triphosphate (R01856, EC 3.1.5.1). Catalysed by dGTPase: Corgl_1008.
- Deoxyguanosine <=> Guanine. Deoxyguanosine + Orthophosphate <=> Guanine + 2-Deoxy-D-ribose 1-phosphate (R01969, EC 2.4.2.1). Catalysed by purine-nucleoside phosphorylase: Corgl_0521.
- GTP <=> dGTP. GTP + Formate <=> dGTP + CO2 + H2O (R11633, EC 1.1.98.6). Catalysed by ribonucleoside-triphosphate reductase (formate): Corgl_0678.
- Dihydrofolate <=> Folate. Dihydrofolate + NAD+ <=> Folate + NADH + H+ (R02235, EC 1.5.1.3). Catalysed by dihydrofolate reductase: Corgl_0818.
- Folate <=> Tetrahydrofolate. Tetrahydrofolate + 2 NAD+ <=> Folate + 2 NADH + 2 H+ (R00937, EC 1.5.1.3). Catalysed by dihydrofolate reductase: Corgl_0818.
- Folinic acid <=> 5,10-Methenyltetrahydrofolate. ATP + Folinic acid + H+ <=> ADP + Orthophosphate + 5,10-Methenyltetrahydrofolate (R02301, EC 6.3.3.2). Catalysed by 5-formyltetrahydrofolate cyclo-ligase: Corgl_0809.
- Tetrahydrofolate <=> 10-Formyltetrahydrofolate. L-Methionyl-tRNA + 10-Formyltetrahydrofolate <=> Tetrahydrofolate + N-Formylmethionyl-tRNA (R03940, EC 2.1.2.9). Catalysed by methionyl-tRNA formyltransferase: Corgl_1077.
- Tetrahydrofolate <=> 5,10-Methenyltetrahydrofolate. 5'-Phosphoribosylglycinamide + 5,10-Methenyltetrahydrofolate + H2O <=> 5'-Phosphoribosyl-N-formylglycinamide + Tetrahydrofolate (R04326, EC 2.1.2.2). Catalysed by phosphoribosylglycinamide formyltransferase 1: Corgl_1755.
- Folate <=> Tetrahydrofolate. Tetrahydrofolate + 2 NADP+ <=> Folate + 2 NADPH + 2 H+ (R00940, EC 1.5.1.3). Catalysed by dihydrofolate reductase: Corgl_0818.
- Dihydrofolate <=> Folate. Dihydrofolate + NADP+ <=> Folate + NADPH + H+ (R02236, EC 1.5.1.3). Catalysed by dihydrofolate reductase: Corgl_0818.
- Adenosine <=> Adenine. Adenosine + Orthophosphate <=> Adenine + alpha-D-Ribose 1-phosphate (R01561, EC 2.4.2.1). Catalysed by purine-nucleoside phosphorylase: Corgl_0521; purine-nucleoside/S-methyl-5'-thioadenosine phosphorylase / adenosine deaminase: Corgl_0767.
- AMP <=> Adenine. AMP + Diphosphate <=> Adenine + 5-Phospho-alpha-D-ribose 1-diphosphate (R00190, EC 2.4.2.7). Catalysed by adenine phosphoribosyltransferase: Corgl_0962.
- dATP <=> dADP. dATP + Pyruvate <=> dADP + Phosphoenolpyruvate (R01138, EC 2.7.1.40). Catalysed by pyruvate kinase: Corgl_0320.
- dADP <=> dAMP. ATP + dAMP <=> ADP + dADP (R01547, EC 2.7.4.3). Catalysed by adenylate kinase: Corgl_1309.
- Deoxyadenosine <=> Adenine. Deoxyadenosine + Orthophosphate <=> Adenine + 2-Deoxy-D-ribose 1-phosphate (R02557, EC 2.4.2.1). Catalysed by purine-nucleoside phosphorylase: Corgl_0521.
- ATP <=> dATP. ATP + Formate <=> dATP + CO2 + H2O (R11634, EC 1.1.98.6). Catalysed by ribonucleoside-triphosphate reductase (formate): Corgl_0678.
- 1-(5'-Phosphoribosyl)-5-amino-4-imidazolecarboxamide <=> 5-Amino-4-imidazolecarboxyamide. 1-(5'-Phosphoribosyl)-5-amino-4-imidazolecarboxamide + Diphosphate <=> 5-Amino-4-imidazolecarboxyamide + 5-Phospho-alpha-D-ribose 1-diphosphate (R04378, EC 2.4.2.7). Catalysed by adenine phosphoribosyltransferase: Corgl_0962.
- Hypoxanthine <=> Deoxyinosine. Deoxyinosine + Orthophosphate <=> Hypoxanthine + 2-Deoxy-D-ribose 1-phosphate (R02748, EC 2.4.2.1). Catalysed by purine-nucleoside phosphorylase: Corgl_0521.
- IMP <=> Hypoxanthine. IMP + Diphosphate <=> Hypoxanthine + 5-Phospho-alpha-D-ribose 1-diphosphate (R01132, EC 2.4.2.8). Catalysed by hypoxanthine phosphoribosyltransferase: Corgl_0055.
- Dimethylallyl diphosphate <=> tRNA containing 6-isopentenyladenosine. Dimethylallyl diphosphate + tRNA adenine <=> Diphosphate + tRNA containing 6-isopentenyladenosine (R01122, EC 2.5.1.75). Catalysed by tRNA dimethylallyltransferase: Corgl_0975.
- 2-Oxobutanoate <=> Propanoyl-CoA. 2-Oxobutanoate + CoA <=> Propanoyl-CoA + Formate (R06987, EC 2.3.1.54). Catalysed by formate C-acetyltransferase: Corgl_1577.
- D-Fructose <=> D-Fructose 6-phosphate. ATP + D-Fructose <=> ADP + D-Fructose 6-phosphate (R00760, EC 2.7.1.4). Catalysed by fructokinase: Corgl_1567.
- D-Fructose 1-phosphate <=> Glycerone phosphate. D-Fructose 1-phosphate <=> Glycerone phosphate + D-Glyceraldehyde (R02568, EC 4.1.2.13). Catalysed by fructose-bisphosphate aldolase, class II: Corgl_0110, Corgl_0612, Corgl_0951, Corgl_1557.
- D-Fructose 1-phosphate <=> D-Fructose 1,6-bisphosphate. ATP + D-Fructose 1-phosphate <=> ADP + D-Fructose 1,6-bisphosphate (R13203, EC 2.7.1.56). Catalysed by 1-phosphofructokinase: Corgl_0238.
- D-Mannose <=> D-Mannose 6-phosphate. Protein N(pi)-phospho-L-histidine + D-Mannose <=> Protein histidine + D-Mannose 6-phosphate (R02630, EC 2.7.1.191). Catalysed by mannose PTS system EIIA component: Corgl_0689, Corgl_0952, Corgl_1011, Corgl_1234, Corgl_1547, Corgl_1681; mannose PTS system EIIAB component: Corgl_0932, Corgl_1011, Corgl_0050, Corgl_0230, Corgl_0688, Corgl_0953, Corgl_1230, Corgl_1284, Corgl_1537, Corgl_1551, Corgl_1680; mannose PTS system EIIC component: Corgl_0932, Corgl_0051, Corgl_0686, Corgl_0954, Corgl_1012, Corgl_1233, Corgl_1283, Corgl_1538, Corgl_1550; mannose PTS system EIID component: Corgl_0687, Corgl_0955, Corgl_1013, Corgl_1232, Corgl_1539, Corgl_1549.
- D-Fructose <=> D-Fructose 1-phosphate. Protein N(pi)-phospho-L-histidine + D-Fructose <=> Protein histidine + D-Fructose 1-phosphate (R03232, EC 2.7.1.202). Catalysed by fructose PTS system EIIA component: Corgl_0933, Corgl_1560, Corgl_1687; fructose PTS system EIIB component: Corgl_1559, Corgl_1688; fructose PTS system EIIBC or EIIC component: Corgl_0932, Corgl_1111, Corgl_1558, Corgl_1689.
- alpha-D-Glucose <=> beta-D-Glucose (R01602, EC 5.1.3.3). Catalysed by aldose 1-epimerase: Corgl_0365.
- beta-D-Glucose <=> beta-D-Glucose 6-phosphate. ATP + beta-D-Glucose <=> ADP + beta-D-Glucose 6-phosphate (R01600, EC 2.7.1.2). Catalysed by glucokinase: Corgl_1475, Corgl_1703.
- alpha-D-Glucose 6-phosphate <=> alpha-D-Glucose. Protein N(pi)-phospho-L-histidine + D-Glucose <=> Protein histidine + alpha-D-Glucose 6-phosphate (R02738, EC 2.7.1.199). Catalysed by sugar PTS system EIIA component: Corgl_1424.
- CTP <=> CMP. CTP + H2O <=> CMP + Diphosphate (R00515, EC 3.6.1.-). Catalysed by nucleoside triphosphate pyrophosphatase: Corgl_0745.
- Cytidine <=> Uridine. Cytidine + H2O <=> Uridine + Ammonia (R01878, EC 3.5.4.5). Catalysed by cytidine deaminase: Corgl_0516.
- Cytidine <=> Cytosine. Cytidine + Orthophosphate <=> Cytosine + alpha-D-Ribose 1-phosphate (R02296, EC 2.4.2.2). Catalysed by pyrimidine-nucleoside phosphorylase: Corgl_0515.
- CDP <=> CMP. ATP + CMP <=> ADP + CDP (R00512, EC 2.7.4.25). Catalysed by CMP/dCMP kinase: Corgl_0906.
- dCTP <=> dUTP. dCTP + H2O <=> dUTP + Ammonia (R02325, EC 3.5.4.13). Catalysed by dCTP deaminase: Corgl_0269.
- dUDP <=> dUMP. ATP + dUMP <=> ADP + dUDP (R02098, EC 2.7.4.9). Catalysed by dTMP kinase: Corgl_0429.
- dUTP <=> UTP. UTP + Formate <=> dUTP + CO2 + H2O (R11635, EC 1.1.98.6). Catalysed by ribonucleoside-triphosphate reductase (formate): Corgl_0678.
- CTP <=> dCTP. CTP + Formate <=> dCTP + CO2 + H2O (R11636, EC 1.1.98.6). Catalysed by ribonucleoside-triphosphate reductase (formate): Corgl_0678.
- L-Serine <=> Dehydroalanine. L-Serine <=> Dehydroalanine + H2O (R00590, EC 4.3.1.17). Catalysed by L-serine dehydratase: Corgl_1082.
- D-Glycerate <=> 2-Hydroxy-3-oxopropanoate. D-Glycerate + NAD+ <=> 2-Hydroxy-3-oxopropanoate + NADH + H+ (R01745, EC 1.1.1.60). Catalysed by 2-hydroxy-3-oxopropionate reductase: Corgl_1342.
- D-Glycerate <=> 2-Hydroxy-3-oxopropanoate. D-Glycerate + NADP+ <=> 2-Hydroxy-3-oxopropanoate + NADPH + H+ (R01747, EC 1.1.1.60). Catalysed by 2-hydroxy-3-oxopropionate reductase: Corgl_1342.
- Hydroxyproline <=> L-1-Pyrroline-3-hydroxy-5-carboxylate. Hydroxyproline + NAD+ <=> L-1-Pyrroline-3-hydroxy-5-carboxylate + NADH + H+ (R03291, EC 1.5.1.2). Catalysed by pyrroline-5-carboxylate reductase: Corgl_0236.
- Hydroxyproline <=> L-1-Pyrroline-3-hydroxy-5-carboxylate. Hydroxyproline + NADP+ <=> L-1-Pyrroline-3-hydroxy-5-carboxylate + NADPH + H+ (R03293, EC 1.5.1.2). Catalysed by pyrroline-5-carboxylate reductase: Corgl_0236.
- alpha-D-Ribose 1-phosphate <=> D-Ribose 5-phosphate (R01057, EC 5.4.2.2, 5.4.2.7). Catalysed by phosphoglucomutase: Corgl_0044, Corgl_1196; phosphopentomutase: Corgl_0513.
- UMP <=> UTP. UTP + H2O <=> UMP + Diphosphate (R00662, EC 3.6.1.-). Catalysed by nucleoside triphosphate pyrophosphatase: Corgl_0745.
- UMP <=> Uracil. UMP + Diphosphate <=> Uracil + 5-Phospho-alpha-D-ribose 1-diphosphate (R00966, EC 2.4.2.9). Catalysed by uracil phosphoribosyltransferase: Corgl_0182; pyrimidine operon attenuation protein / uracil phosphoribosyltransferase: Corgl_1032.
- Thiamin diphosphate <=> Thiamin monophosphate. Thiamin diphosphate + H2O <=> Thiamin monophosphate + Orthophosphate (R00615, EC 3.6.1.-). Catalysed by ribosome biogenesis GTPase / thiamine phosphate phosphatase: Corgl_0336.
- Thiamin diphosphate <=> Thiamin triphosphate. Thiamin diphosphate + ADP <=> Thiamin triphosphate + AMP (R11319, EC 2.7.4.3). Catalysed by adenylate kinase: Corgl_1309.
- UDP-N-acetylmuramoyl-L-alanyl-gamma-D-glutamyl-meso-2,6-diaminopimelate <=> UDP-N-acetylmuramoyl-L-alanyl-D-glutamyl-6-carboxy-L-lysyl-D-alanyl-D-alanine. ATP + UDP-N-acetylmuramoyl-L-alanyl-gamma-D-glutamyl-meso-2,6-diaminopimelate + D-Alanyl-D-alanine <=> ADP + Orthophosphate + UDP-N-acetylmuramoyl-L-alanyl-D-glutamyl-6-carboxy-L-lysyl-D-alanyl-D-alanine (R04617, EC 6.3.2.10). Catalysed by UDP-N-acetylmuramoyl-tripeptide--D-alanyl-D-alanine ligase: Corgl_0757.
- UDP-N-acetylmuramoyl-L-alanyl-D-glutamyl-6-carboxy-L-lysyl-D-alanyl-D-alanine <=> Undecaprenyl-diphospho-N-acetylmuramoyl-L-alanyl-D-glutamyl-meso-2,6-diaminopimeloyl-D-alanyl-D-alanine. UDP-N-acetylmuramoyl-L-alanyl-D-glutamyl-6-carboxy-L-lysyl-D-alanyl-D-alanine + di-trans,poly-cis-Undecaprenyl phosphate <=> UMP + Undecaprenyl-diphospho-N-acetylmuramoyl-L-alanyl-D-glutamyl-meso-2,6-diaminopimeloyl-D-alanyl-D-alanine (R05630, EC 2.7.8.13). Catalysed by phospho-N-acetylmuramoyl-pentapeptide-transferase: Corgl_0758.
- Undecaprenyl-diphospho-N-acetylmuramoyl-L-alanyl-D-glutamyl-meso-2,6-diaminopimeloyl-D-alanyl-D-alanine <=> Undecaprenyl-diphospho-N-acetylmuramoyl-(N-acetylglucosamine)-L-alanyl-D-glutamyl-meso-2,6-diaminopimeloyl-D-alanyl-D-alanine. Undecaprenyl-diphospho-N-acetylmuramoyl-L-alanyl-D-glutamyl-meso-2,6-diaminopimeloyl-D-alanyl-D-alanine + UDP-N-acetyl-alpha-D-glucosamine <=> Undecaprenyl-diphospho-N-acetylmuramoyl-(N-acetylglucosamine)-L-alanyl-D-glutamyl-meso-2,6-diaminopimeloyl-D-alanyl-D-alanine + UDP (R05032, EC 2.4.1.227). Catalysed by UDP-N-acetylglucosamine--N-acetylmuramyl-(pentapeptide) pyrophosphoryl-undecaprenol N-acetylglucosamine transferase: Corgl_0761.
- Sucrose <=> D-Glucose + D-Fructose. Sucrose + H2O <=> D-Fructose + D-Glucose (R00801, EC 3.2.1.26). Catalysed by beta-fructofuranosidase: Corgl_0351, Corgl_0588.
- alpha,alpha'-Trehalose 6-phosphate <=> D-Glucose. H2O + alpha,alpha'-Trehalose 6-phosphate <=> D-Glucose + D-Glucose 6-phosphate (R00837, EC 3.2.1.93). Catalysed by trehalose-6-phosphate hydrolase: Corgl_0779.
- Cellobiose <=> D-Glucose. Cellobiose + H2O <=> 2 D-Glucose (R00306, EC 3.2.1.21). Catalysed by beta-glucosidase: Corgl_1758; beta-glucosidase: Corgl_0316.
- Cellodextrin <=> Cellobiose. Cellodextrin + (n-2) H2O <=> (n-2) D-Glucose + Cellobiose (R02887, EC 3.2.1.21). Catalysed by beta-glucosidase: Corgl_1758; beta-glucosidase: Corgl_0316.
- 1,3-beta-D-Glucan <=> D-Glucose. 1,3-beta-D-Glucan + H2O <=> D-Glucose + 1,3-beta-D-Glucan (R00308, EC 3.2.1.58). Catalysed by glucan 1,3-beta-glucosidase: Corgl_0352, Corgl_1695.
- beta-D-Glucoside <=> D-Glucose. beta-D-Glucoside + H2O <=> D-Glucose + ROH (R03527, EC 3.2.1.21). Catalysed by beta-glucosidase: Corgl_1758; beta-glucosidase: Corgl_0316.
- D-Glucarate <=> 5-Dehydro-4-deoxy-D-glucarate. D-Glucarate <=> 5-Dehydro-4-deoxy-D-glucarate + H2O (R02752, EC 4.2.1.40). Catalysed by glucarate dehydratase: Corgl_1345, Corgl_1346.
- D-Glucarate <=> 2-Dehydro-3-deoxy-D-glucarate. D-Glucarate <=> 2-Dehydro-3-deoxy-D-glucarate + H2O (R08056, EC 4.2.1.40). Catalysed by glucarate dehydratase: Corgl_1345, Corgl_1346.
- L-Xylulose <=> L-Xylulose 1-phosphate. ATP + L-Xylulose <=> ADP + L-Xylulose 1-phosphate (R01902, EC 2.7.1.5). Catalysed by rhamnulokinase: Corgl_0550.
- L-Xylulose 1-phosphate <=> Glycolaldehyde. L-Xylulose 1-phosphate <=> Glycerone phosphate + Glycolaldehyde (R01785, EC 4.1.2.19). Catalysed by rhamnulose-1-phosphate aldolase: Corgl_0552.
- L-Arabinose <=> L-Ribulose (R01761, EC 5.3.1.4). Catalysed by L-arabinose isomerase: Corgl_0362.
- O-Succinyl-L-homoserine <=> 2-Oxobutanoate. O-Succinyl-L-homoserine + H2O <=> 2-Oxobutanoate + Succinate + Ammonia (R00999, EC 2.5.1.48). Catalysed by cystathionine gamma-synthase: Corgl_0816.
- O-Succinyl-L-homoserine <=> L-Homocysteine. O-Succinyl-L-homoserine + Hydrogen sulfide <=> L-Homocysteine + Succinate (R01288, EC 2.5.1.48). Catalysed by cystathionine gamma-synthase: Corgl_0816.
- Nicotinate D-ribonucleotide <=> Nicotinate. Nicotinate D-ribonucleotide + Diphosphate + ADP + Orthophosphate <=> Nicotinate + 5-Phospho-alpha-D-ribose 1-diphosphate + ATP + H2O + H+ (R01724, EC 6.3.4.21). Catalysed by nicotinate phosphoribosyltransferase: Corgl_0668.
- Nicotinate <=> Nicotinamide. Nicotinamide + H2O <=> Nicotinate + Ammonia (R01268, EC 3.5.1.19). Catalysed by nicotinamidase/pyrazinamidase: Corgl_0374.
- Nicotinate D-ribonucleoside <=> Nicotinate. Nicotinate D-ribonucleoside + Orthophosphate <=> Nicotinate + alpha-D-Ribose 1-phosphate + H+ (R02295, EC 2.4.2.1). Catalysed by purine-nucleoside phosphorylase: Corgl_0521.
- NAD+ <=> NADP+. ATP + NAD+ <=> ADP + NADP+ (R00104, EC 2.7.1.23). Catalysed by NAD+ kinase: Corgl_0990.
- dGDP <=> dGTP. dGTP + Pyruvate <=> dGDP + Phosphoenolpyruvate (R01858, EC 2.7.1.40). Catalysed by pyruvate kinase: Corgl_0320.
- dGDP <=> dGMP. ATP + dGMP <=> ADP + dGDP (R02090, EC 2.7.4.8). Catalysed by guanylate kinase: Corgl_1022.
- dCDP <=> dCMP. ATP + dCMP <=> ADP + dCDP (R01665, EC 2.7.4.25). Catalysed by CMP/dCMP kinase: Corgl_0906.
- L-Alanine <=> D-Alanine (R00401, EC 5.1.1.1). Catalysed by alanine racemase: Corgl_0199.
- L-Citrulline <=> L-Arginine. L-Arginine + H2O <=> L-Citrulline + Ammonia (R00552, EC 3.5.3.6). Catalysed by arginine deiminase: Corgl_0748.
- Pyridoxamine phosphate <=> Pyridoxamine. ATP + Pyridoxamine <=> ADP + Pyridoxamine phosphate (R02493, EC 2.7.1.35). Catalysed by pyridoxine kinase: Corgl_1770.
- O-Phospho-L-serine <=> L-Cysteine. O-Phospho-L-serine + Hydrogen sulfide <=> L-Cysteine + Orthophosphate (R07274, EC 2.5.1.47). Catalysed by cysteine synthase: Corgl_0623.
- Thymine <=> Thymidine. Thymidine + Orthophosphate <=> Thymine + 2-Deoxy-D-ribose 1-phosphate (R01570, EC 2.4.2.2). Catalysed by pyrimidine-nucleoside phosphorylase: Corgl_0515.
- dTTP <=> dTMP. dTTP + H2O <=> dTMP + Diphosphate (R11323, EC 3.6.1.-). Catalysed by nucleoside triphosphate pyrophosphatase: Corgl_0745.
- Allantoate <=> (S)-Ureidoglycine. Allantoate + H2O <=> (S)-Ureidoglycine + Ammonia + CO2 (R02423, EC 3.5.3.9). Catalysed by allantoate deiminase: Corgl_1635.
- (S)-Ureidoglycine <=> (S)-Ureidoglycolate. (S)-Ureidoglycine + H2O <=> (S)-Ureidoglycolate + Ammonia (R05554, EC 3.5.3.26). Catalysed by (S)-ureidoglycine aminohydrolase: Corgl_1640.
- (S)-Ureidoglycolate <=> Oxalureate. (S)-Ureidoglycolate + NAD+ <=> Oxalureate + NADH + H+ (R02935, EC 1.1.1.350). Catalysed by ureidoglycolate dehydrogenase (NAD+): Corgl_1632.
- (S)-Ureidoglycolate <=> Oxalureate. (S)-Ureidoglycolate + NADP+ <=> Oxalureate + NADPH + H+ (R02936, EC 1.1.1.154). Catalysed by ureidoglycolate dehydrogenase (NAD+): Corgl_1632.
- Maltose <=> D-Glucose. Amylose + n D-Glucose <=> n Maltose (R05196, EC 2.4.1.25). Catalysed by 4-alpha-glucanotransferase: Corgl_1213.
- Tetrahydrobiopterin <=> 7,8-Dihydrobiopterin. Tetrahydrobiopterin + NADP+ <=> 7,8-Dihydrobiopterin + NADPH + H+ (R11765, EC 1.5.1.3). Catalysed by dihydrofolate reductase: Corgl_0818.
- Naringenin 7-O-beta-D-glucoside <=> Naringin. Naringin + H2O <=> Naringenin 7-O-beta-D-glucoside + beta-L-Rhamnose (R13064, EC 3.2.1.40). Catalysed by alpha-L-rhamnosidase: Corgl_0313, Corgl_0548.
- Naringenin <=> Naringenin 7-O-beta-D-glucoside. Naringenin 7-O-beta-D-glucoside + H2O <=> Naringenin + beta-D-Glucose (R13081, EC 3.2.1.21). Catalysed by beta-glucosidase: Corgl_1758; beta-glucosidase: Corgl_0316.

The pathway described above: Metabolic pathways - Coriobacterium glomerans
KEGG pathway cgo01100
